Microbial metabolism in diverse environments - Desulfobacca acetoxidans
KEGG pathway dao01120
Organism: Desulfobacca acetoxidans (Prokaryotes > Bacteria > Thermodesulfobacteriota > Desulfobacca)
Genes are placed on KEGG's reference pathway by orthology. The organism may not use every step.
Only part of this genome's gene assignments is listed here.
Class: Pathway map

Reductive acetyl-CoA pathway (Wood-Ljungdahl pathway) (module M00377, complete in this genome)
1. CO2 <=> CO. CO + H2O + 2 Oxidized ferredoxin <=> CO2 + 2 Reduced ferredoxin + 2 H+ (R07157, EC 1.2.7.4). Catalysed by anaerobic carbon-monoxide dehydrogenase catalytic subunit: Desac_0166, Desac_1966, Desac_2050.
2. From the substrate of step 1: CO2 <=> Formate. Formate + NADP+ <=> CO2 + NADPH + H+ (R00134, EC 1.17.1.10). Catalysed by formate dehydrogenase (NADP+) alpha subunit: Desac_1071, Desac_2111.
3. Formate + Tetrahydrofolate <=> 10-Formyltetrahydrofolate. Tetrahydrofolate + Formate + ATP <=> ADP + Orthophosphate + 10-Formyltetrahydrofolate (R00943, EC 6.3.4.3). Catalysed by methylenetetrahydrofolate dehydrogenase (NADP+) / methenyltetrahydrofolate cyclohydrolase / formyltetrahydrofolate synthetase: Desac_0164.
4. 10-Formyltetrahydrofolate <=> 5,10-Methenyltetrahydrofolate. 5,10-Methenyltetrahydrofolate + H2O <=> 10-Formyltetrahydrofolate + H+ (R01655, EC 3.5.4.9). Catalysed by methylenetetrahydrofolate dehydrogenase (NADP+) / methenyltetrahydrofolate cyclohydrolase / formyltetrahydrofolate synthetase: Desac_0164; methylenetetrahydrofolate dehydrogenase (NADP+) / methenyltetrahydrofolate cyclohydrolase: Desac_2278.
5. 5,10-Methenyltetrahydrofolate <=> 5,10-Methylenetetrahydrofolate. 5,10-Methylenetetrahydrofolate + NADP+ <=> 5,10-Methenyltetrahydrofolate + NADPH (R01220, EC 1.5.1.5). Catalysed by methylenetetrahydrofolate dehydrogenase (NADP+) / methenyltetrahydrofolate cyclohydrolase / formyltetrahydrofolate synthetase: Desac_0164; methylenetetrahydrofolate dehydrogenase (NADP+) / methenyltetrahydrofolate cyclohydrolase: Desac_2278.
6. 5,10-Methylenetetrahydrofolate <=> 5-Methyltetrahydrofolate. 5-Methyltetrahydrofolate + NAD+ <=> 5,10-Methylenetetrahydrofolate + NADH + H+ (R07168, EC 1.5.1.54). Catalysed by methylenetetrahydrofolate reductase (NADH): Desac_0034, Desac_0314, Desac_0831.
7. CO + 5-Methyltetrahydrofolate <=> Tetrahydrofolate + Acetyl-CoA. 5-Methyltetrahydrofolate + Co(I) corrinoid protein + H+ <=> Methyl-Co(III) corrinoid protein + Tetrahydrofolate (R02289, EC 2.1.1.258). Catalysed by 5-methyltetrahydrofolate corrinoid/iron sulfur protein methyltransferase: Desac_0369, Desac_1969. Then: Acetyl-CoA + Co(I) corrinoid protein + H+ <=> CO + Methyl-Co(III) corrinoid protein + CoA (R08433, EC 2.3.1.169). Catalysed by acetyl-CoA synthase: Desac_1967. Alternatively: Tetrahydrofolate + Acetyl-CoA <=> 5-Methyltetrahydrofolate + CoA + CO (R10243, EC 2.1.1.258, 2.3.1.169). Catalysed by acetyl-CoA decarbonylase/synthase, CODH/ACS complex subunit delta: Desac_1965; acetyl-CoA decarbonylase/synthase, CODH/ACS complex subunit gamma: Desac_1968; acetyl-CoA synthase: Desac_1967; 5-methyltetrahydrofolate corrinoid/iron sulfur protein methyltransferase: Desac_0369, Desac_1969.

Pentose phosphate pathway, non-oxidative phase, fructose-6P => ribose-5P (module M00007, complete in this genome)
1. D-Fructose 6-phosphate + D-Glyceraldehyde 3-phosphate <=> D-Erythrose 4-phosphate + D-Xylulose 5-phosphate (R01067, EC 2.2.1.1). Catalysed by transketolase: Desac_1273.
2. D-Erythrose 4-phosphate + D-Fructose 6-phosphate <=> Sedoheptulose 7-phosphate + D-Glyceraldehyde 3-phosphate. Sedoheptulose 7-phosphate + D-Glyceraldehyde 3-phosphate <=> D-Erythrose 4-phosphate + D-Fructose 6-phosphate (R08575, EC 2.2.1.2). Catalysed by transaldolase: Desac_2497.
3. Sedoheptulose 7-phosphate + D-Glyceraldehyde 3-phosphate <=> D-Ribose 5-phosphate + D-Xylulose 5-phosphate (R01641, EC 2.2.1.1). Catalysed by transketolase: Desac_1273.
4. D-Xylulose 5-phosphate <=> D-Ribulose 5-phosphate. D-Ribulose 5-phosphate <=> D-Xylulose 5-phosphate (R01529, EC 5.1.3.1). Catalysed by ribulose-phosphate 3-epimerase: Desac_2903.
5. D-Ribulose 5-phosphate <=> D-Ribose 5-phosphate. D-Ribose 5-phosphate <=> D-Ribulose 5-phosphate (R01056, EC 5.3.1.6). Catalysed by ribose 5-phosphate isomerase B: Desac_0554.

Reductive citrate cycle (Arnon-Buchanan cycle) (module M00173, partly present)
1. Acetyl-CoA <=> Pyruvate. 2 Reduced ferredoxin + Acetyl-CoA + CO2 + 2 H+ <=> 2 Oxidized ferredoxin + Pyruvate + CoA (R01196, EC 1.2.7.1, 1.2.7.11). Catalysed by pyruvate ferredoxin oxidoreductase alpha subunit: Desac_1354; pyruvate ferredoxin oxidoreductase beta subunit: Desac_1353; pyruvate ferredoxin oxidoreductase delta subunit: Desac_1355; pyruvate ferredoxin oxidoreductase gamma subunit: Desac_1356; 2-oxoglutarate/2-oxoacid ferredoxin oxidoreductase subunit alpha: Desac_1829, Desac_2166; 2-oxoglutarate/2-oxoacid ferredoxin oxidoreductase subunit beta: Desac_2167, Desac_2673; pyruvate-ferredoxin/flavodoxin oxidoreductase: Desac_0544. Alternatively: Pyruvate + CoA + Oxidized flavodoxin <=> Acetyl-CoA + CO2 + Reduced flavodoxin (R10866, EC 1.2.8.1). Catalysed by pyruvate-ferredoxin/flavodoxin oxidoreductase: Desac_0544.
2. Pyruvate <=> Phosphoenolpyruvate. ATP + Pyruvate + H2O <=> AMP + Phosphoenolpyruvate + Orthophosphate (R00199, EC 2.7.9.2). Catalysed by pyruvate, water dikinase: Desac_0299, Desac_0436, Desac_1133, Desac_1607, Desac_1774, Desac_2394, Desac_2440. Alternatively: ATP + Pyruvate + Orthophosphate <=> AMP + Phosphoenolpyruvate + Diphosphate (R00206, EC 2.7.9.1). Catalysed by pyruvate, orthophosphate dikinase: Desac_1143.
3. Phosphoenolpyruvate <=> Oxaloacetate. Reaction R00345.
  Alternative to steps 2-3: Pyruvate <=> Oxaloacetate. ATP + Pyruvate + HCO3- <=> ADP + Orthophosphate + Oxaloacetate (R00344, EC 6.4.1.1). Catalysed by pyruvate carboxylase subunit A: Desac_1614; pyruvate carboxylase subunit B: Desac_1615, Desac_2816.
4. Oxaloacetate <=> (S)-Malate. (S)-Malate + NAD+ <=> Oxaloacetate + NADH + H+ (R00342, EC 1.1.1.37). Catalysed by malate dehydrogenase: Desac_0037.
5. (S)-Malate <=> Fumarate. (S)-Malate <=> Fumarate + H2O (R01082, EC 4.2.1.2). Catalysed by fumarate hydratase subunit alpha: Desac_1679; fumarate hydratase subunit beta: Desac_1678.
6. Fumarate <=> Succinate. Quinone + Succinate <=> Hydroquinone + Fumarate (R02164, EC 1.3.5.1). Catalysed by succinate dehydrogenase flavoprotein subunit: Desac_0860; succinate dehydrogenase iron-sulfur subunit: Desac_0861; succinate dehydrogenase subunit C: Desac_0859.
7. Succinate <=> Succinyl-CoA. ATP + Succinate + CoA <=> ADP + Orthophosphate + Succinyl-CoA (R00405, EC 6.2.1.5). Catalysed by succinyl-CoA synthetase alpha subunit: Desac_1870; succinyl-CoA synthetase beta subunit: Desac_1871.
8. Succinyl-CoA <=> 2-Oxoglutarate. 2 Reduced ferredoxin + Succinyl-CoA + CO2 + 2 H+ <=> 2 Oxidized ferredoxin + 2-Oxoglutarate + CoA (R01197, EC 1.2.7.11, 1.2.7.3). Catalysed by 2-oxoglutarate/2-oxoacid ferredoxin oxidoreductase subunit alpha: Desac_1829, Desac_2166; 2-oxoglutarate/2-oxoacid ferredoxin oxidoreductase subunit beta: Desac_2167, Desac_2673; 2-oxoglutarate ferredoxin oxidoreductase subunit delta: Desac_1830; 2-oxoglutarate ferredoxin oxidoreductase subunit gamma: Desac_2675.
9. 2-Oxoglutarate <=> Isocitrate. Isocitrate + NADP+ <=> 2-Oxoglutarate + CO2 + NADPH + H+ (R00267, EC 1.1.1.42). Catalysed by isocitrate dehydrogenase: Desac_1300.
10. Isocitrate <=> cis-Aconitate. Isocitrate <=> cis-Aconitate + H2O (R01900, EC 4.2.1.3). Catalysed by aconitate hydratase: Desac_1531.
11. cis-Aconitate <=> Citrate. Citrate <=> cis-Aconitate + H2O (R01325, EC 4.2.1.3). Catalysed by aconitate hydratase: Desac_1531.
12. Citrate <=> (3S)-Citryl-CoA. Reaction R01322.
13. (3S)-Citryl-CoA <=> Oxaloacetate + Acetyl-CoA. Reaction R00354.

Reductive pentose phosphate cycle (Calvin cycle) (module M00165, partly present)
1. CO2 + D-Ribulose 1,5-bisphosphate <=> 3-Phospho-D-glycerate. Reaction R00024.
2. 3-Phospho-D-glycerate <=> 3-Phospho-D-glyceroyl phosphate. ATP + 3-Phospho-D-glycerate <=> ADP + 3-Phospho-D-glyceroyl phosphate (R01512, EC 2.7.2.3). Catalysed by phosphoglycerate kinase: Desac_1974.
3. 3-Phospho-D-glyceroyl phosphate <=> D-Glyceraldehyde 3-phosphate. D-Glyceraldehyde 3-phosphate + Orthophosphate + NAD+ <=> 3-Phospho-D-glyceroyl phosphate + NADH + H+ (R01061, EC 1.2.1.12). Catalysed by glyceraldehyde 3-phosphate dehydrogenase (phosphorylating): Desac_0671, Desac_1973.
4. D-Glyceraldehyde 3-phosphate <=> Glycerone phosphate (R01015, EC 5.3.1.1). Catalysed by triosephosphate isomerase (TIM): Desac_1975.
5. D-Glyceraldehyde 3-phosphate + Glycerone phosphate <=> D-Fructose 1,6-bisphosphate. D-Fructose 1,6-bisphosphate <=> Glycerone phosphate + D-Glyceraldehyde 3-phosphate (R01068, EC 4.1.2.13). Catalysed by fructose 1,6-bisphosphate aldolase/phosphatase: Desac_2117; fructose-bisphosphate aldolase, class I: Desac_1262; fructose-bisphosphate aldolase / 2-amino-3,7-dideoxy-D-threo-hept-6-ulosonate synthase: Desac_0652.
6. D-Fructose 1,6-bisphosphate <=> D-Fructose 6-phosphate. D-Fructose 1,6-bisphosphate + H2O <=> D-Fructose 6-phosphate + Orthophosphate (R00762, EC 3.1.3.11). Catalysed by fructose 1,6-bisphosphate aldolase/phosphatase: Desac_2117.
7. D-Fructose 6-phosphate + D-Glyceraldehyde 3-phosphate <=> D-Erythrose 4-phosphate + D-Xylulose 5-phosphate. Reaction R01067 (Desac_1273), as in step 1 of module M00007.
8. D-Erythrose 4-phosphate + Glycerone phosphate <=> Sedoheptulose 1,7-bisphosphate. Sedoheptulose 1,7-bisphosphate <=> Glycerone phosphate + D-Erythrose 4-phosphate (R01829, EC 4.1.2.13). Catalysed by fructose-bisphosphate aldolase, class I: Desac_1262.
9. From the product of step 7: D-Erythrose 4-phosphate + D-Fructose 6-phosphate <=> Sedoheptulose 7-phosphate + D-Glyceraldehyde 3-phosphate. Reaction R08575 (Desac_2497), as in step 2 of module M00007.
10. From the product of step 8: Sedoheptulose 1,7-bisphosphate <=> Sedoheptulose 7-phosphate. Reaction R01845.
11. Sedoheptulose 7-phosphate + D-Glyceraldehyde 3-phosphate <=> D-Ribose 5-phosphate + D-Xylulose 5-phosphate. Reaction R01641 (Desac_1273), as in step 3 of module M00007.
12. D-Ribose 5-phosphate <=> D-Ribulose 5-phosphate. Reaction R01056 (Desac_0554), as in step 5 of module M00007.
13. From the product of step 11: D-Xylulose 5-phosphate <=> D-Ribulose 5-phosphate. Reaction R01529 (Desac_2903), as in step 4 of module M00007.
14. D-Ribulose 5-phosphate <=> D-Ribulose 1,5-bisphosphate. Reaction R01523.

Pentose phosphate pathway (Pentose phosphate cycle) (module M00004, partly present)
1. beta-D-Glucose 6-phosphate <=> D-Glucono-1,5-lactone 6-phosphate. Reaction R02736 or R10907.
2. D-Glucono-1,5-lactone 6-phosphate <=> 6-Phospho-D-gluconate. Reaction R02035.
3. 6-Phospho-D-gluconate <=> D-Ribulose 5-phosphate. Reaction R01528 or R10221.
4. D-Ribulose 5-phosphate <=> D-Xylulose 5-phosphate. Reaction R01529 (Desac_2903), as in step 4 of module M00007.
5. From the product of step 3: D-Ribulose 5-phosphate <=> D-Ribose 5-phosphate. Reaction R01056 (Desac_0554), as in step 5 of module M00007.
6. D-Ribose 5-phosphate + D-Xylulose 5-phosphate <=> Sedoheptulose 7-phosphate + D-Glyceraldehyde 3-phosphate. Reaction R01641 (Desac_1273), as in step 3 of module M00007.
7. Sedoheptulose 7-phosphate + D-Glyceraldehyde 3-phosphate <=> D-Erythrose 4-phosphate + D-Fructose 6-phosphate. Reaction R08575 (Desac_2497), as in step 2 of module M00007.
8. D-Erythrose 4-phosphate + D-Xylulose 5-phosphate <=> D-Fructose 6-phosphate + D-Glyceraldehyde 3-phosphate. Reaction R01067 (Desac_1273), as in step 1 of module M00007.
9. D-Fructose 6-phosphate <=> alpha-D-Glucose 6-phosphate. alpha-D-Glucose 6-phosphate <=> D-Fructose 6-phosphate (R13199, EC 5.3.1.9). Catalysed by glucose-6-phosphate isomerase: Desac_0328.
10. alpha-D-Glucose 6-phosphate <=> beta-D-Glucose 6-phosphate (R02739, EC 5.3.1.9). Catalysed by glucose-6-phosphate isomerase: Desac_0328.

Formaldehyde assimilation, ribulose monophosphate pathway (module M00345, partly present)
1. D-Ribulose 5-phosphate + Formaldehyde <=> D-arabino-Hex-3-ulose 6-phosphate (R05338, EC 4.1.2.43). Catalysed by 3-hexulose-6-phosphate synthase / 6-phospho-3-hexuloisomerase: Desac_1176.
2. D-arabino-Hex-3-ulose 6-phosphate <=> D-Fructose 6-phosphate (R05339, EC 5.3.1.27). Catalysed by 6-phospho-3-hexuloisomerase: Desac_1177; 3-hexulose-6-phosphate synthase / 6-phospho-3-hexuloisomerase: Desac_1176.
3. D-Fructose 6-phosphate <=> D-Fructose 1,6-bisphosphate. ATP + D-Fructose 6-phosphate <=> ADP + D-Fructose 1,6-bisphosphate (R00756, EC 2.7.1.11). Catalysed by 6-phosphofructokinase 1: Desac_2907.
4. D-Fructose 1,6-bisphosphate <=> D-Glyceraldehyde 3-phosphate. Reaction R01068 (Desac_2117, Desac_1262, Desac_0652), as in step 5 of module M00165.

Dissimilatory sulfate reduction, sulfate => H2S (module M00596, partly present)
1. Sulfate <=> Adenylyl sulfate. ATP + Sulfate <=> Diphosphate + Adenylyl sulfate (R00529, EC 2.7.7.4). Catalysed by sulfate adenylyltransferase: Desac_0738.
2. Adenylyl sulfate <=> Sulfite. AMP + Sulfite + FAD <=> Adenylyl sulfate + FADH2 (R08553, EC 1.8.99.2). Catalysed by adenylylsulfate reductase, subunit A: Desac_0736; adenylylsulfate reductase, subunit B: Desac_0737.
3. Sulfite <=> Protein-trisulfide. Protein-trisulfide + NAD+ + 3 H2O <=> Protein dithiol + Sulfite + NADH + H+ (R00861, EC 1.8.1.22). Catalysed by dissimilatory sulfite reductase alpha subunit: Desac_1623; dissimilatory sulfite reductase beta subunit: Desac_1622.
4. Protein-trisulfide <=> Hydrogen sulfide. Hydrogen sulfide + Protein dithiol + 2 p-Benzoquinone <=> Protein-trisulfide + 2 Hydroquinone (R13227, EC 1.8.5.10). Catalysed by [DsrC]-trisulfide reductase subunit M: Desac_2730; [DsrC]-trisulfide reductase subunit K: Desac_2729.

Further reactions
  (S)-Methylmalonyl-CoA <=> (R)-Methylmalonyl-CoA. (R)-Methylmalonyl-CoA <=> (S)-Methylmalonyl-CoA (R02765, EC 5.1.99.1). Catalysed by methylmalonyl-CoA/ethylmalonyl-CoA epimerase: Desac_0969.
  (R)-Methylmalonyl-CoA <=> Succinyl-CoA (R00833, EC 5.4.99.2). Catalysed by methylmalonyl-CoA mutase, N-terminal domain: Desac_0568; methylmalonyl-CoA mutase, C-terminal domain: Desac_0569.
  (2S)-Ethylmalonyl-CoA <=> (2R)-Ethylmalonyl-CoA (R09979, EC 5.1.99.1). Catalysed by methylmalonyl-CoA/ethylmalonyl-CoA epimerase: Desac_0969.
  Oxaloacetate + Acetyl-CoA <=> Citrate. Citrate + CoA <=> Acetyl-CoA + H2O + Oxaloacetate (R00351, EC 2.3.3.3). Catalysed by citrate (Re)-synthase: Desac_0563.
  Isocitrate <=> Oxalosuccinate. Isocitrate + NADP+ <=> Oxalosuccinate + NADPH + H+ (R01899, EC 1.1.1.42). Catalysed by isocitrate dehydrogenase: Desac_1300.
  Oxalosuccinate <=> 2-Oxoglutarate. Oxalosuccinate <=> 2-Oxoglutarate + CO2 (R00268, EC 1.1.1.42). Catalysed by isocitrate dehydrogenase: Desac_1300.
  2-Oxoglutarate <=> L-Glutamate. L-Glutamate + NADP+ + H2O <=> 2-Oxoglutarate + Ammonia + NADPH + H+ (R00248, EC 1.4.1.13, 1.4.1.3). Catalysed by glutamate dehydrogenase (NAD(P)+): Desac_1897, Desac_2438; glutamate synthase (NADPH) small chain: Desac_0151.
  Glycine <=> L-Serine. 5,10-Methylenetetrahydrofolate + Glycine + H2O <=> Tetrahydrofolate + L-Serine (R00945, EC 2.1.2.1). Catalysed by glycine hydroxymethyltransferase: Desac_0555.
  2-Phospho-D-glycerate <=> Phosphoenolpyruvate. 2-Phospho-D-glycerate <=> Phosphoenolpyruvate + H2O (R00658, EC 4.2.1.11). Catalysed by enolase 1/2/3: Desac_2750.
  Phenylacetic acid <=> Phenylacetyl-CoA. ATP + Phenylacetic acid + CoA <=> AMP + Diphosphate + Phenylacetyl-CoA (R02539, EC 6.2.1.30). Catalysed by phenylacetate-CoA ligase: Desac_1840, Desac_2015, Desac_2022.
  CO2 <=> Formylmethanofuran. Formylmethanofuran + 2 Oxidized ferredoxin + H2O <=> Methanofuran + 2 Reduced ferredoxin + CO2 + 2 H+ (R03015, EC 1.2.7.12). Catalysed by formylmethanofuran dehydrogenase subunit A: Desac_1100; formylmethanofuran dehydrogenase subunit B: Desac_1099; 4Fe-4S ferredoxin: Desac_0919; 4Fe-4S ferredoxin: Desac_1101; formylmethanofuran dehydrogenase subunit E: Desac_1057.
  Coenzyme M 7-mercaptoheptanoylthreonine-phosphate heterodisulfide <=> Coenzyme B + Coenzyme M. Coenzyme B + Coenzyme M + 2 Oxidized ferredoxin <=> Coenzyme M 7-mercaptoheptanoylthreonine-phosphate heterodisulfide + 2 Reduced ferredoxin + 2 H+ (R11931, EC 1.8.7.3). Catalysed by heterodisulfide reductase subunit A2: Desac_0311, Desac_0669, Desac_0818, Desac_0822, Desac_0834, Desac_0836, Desac_0917, Desac_0918, Desac_1103; heterodisulfide reductase subunit B2: Desac_0668, Desac_0823; heterodisulfide reductase subunit C2: Desac_0667, Desac_0824, Desac_1102.
  Coenzyme M 7-mercaptoheptanoylthreonine-phosphate heterodisulfide <=> Coenzyme B + Coenzyme M. Coenzyme B + Coenzyme M + 2 Coenzyme F420 + 2 Reduced ferredoxin + 2 H+ <=> Coenzyme M 7-mercaptoheptanoylthreonine-phosphate heterodisulfide + 2 Reduced coenzyme F420 + 2 Oxidized ferredoxin (R11928, EC 1.8.98.4). Catalysed by heterodisulfide reductase subunit A2: Desac_0311, Desac_0669, Desac_0818, Desac_0822, Desac_0834, Desac_0836, Desac_0917, Desac_0918, Desac_1103; heterodisulfide reductase subunit B2: Desac_0668, Desac_0823; heterodisulfide reductase subunit C2: Desac_0667, Desac_0824, Desac_1102.
  Coenzyme M 7-mercaptoheptanoylthreonine-phosphate heterodisulfide <=> Coenzyme B + Coenzyme M. Coenzyme B + Coenzyme M + 2 Reduced ferredoxin + 2 H+ <=> Coenzyme M 7-mercaptoheptanoylthreonine-phosphate heterodisulfide + 2 Oxidized ferredoxin + 2 Hydrogen (R11943, EC 1.8.98.5). Catalysed by heterodisulfide reductase subunit A2: Desac_0311, Desac_0669, Desac_0818, Desac_0822, Desac_0834, Desac_0836, Desac_0917, Desac_0918, Desac_1103; heterodisulfide reductase subunit B2: Desac_0668, Desac_0823; heterodisulfide reductase subunit C2: Desac_0667, Desac_0824, Desac_1102; F420-non-reducing hydrogenase iron-sulfur subunit: Desac_0036, Desac_0312, Desac_0821, Desac_0833, Desac_0835, Desac_1039, Desac_2151.
  Coenzyme M 7-mercaptoheptanoylthreonine-phosphate heterodisulfide <=> Coenzyme B + Coenzyme M. Coenzyme B + Coenzyme M + 2 Reduced ferredoxin + 2 CO2 + 2 H+ <=> Coenzyme M 7-mercaptoheptanoylthreonine-phosphate heterodisulfide + 2 Oxidized ferredoxin + 2 Formate (R11944, EC 1.8.98.6). Catalysed by heterodisulfide reductase subunit A2: Desac_0311, Desac_0669, Desac_0818, Desac_0822, Desac_0834, Desac_0836, Desac_0917, Desac_0918, Desac_1103; heterodisulfide reductase subunit B2: Desac_0668, Desac_0823; heterodisulfide reductase subunit C2: Desac_0667, Desac_0824, Desac_1102; F420-non-reducing hydrogenase iron-sulfur subunit: Desac_0036, Desac_0312, Desac_0821, Desac_0833, Desac_0835, Desac_1039, Desac_2151.
  Acetyl-CoA <=> 5-Methyl-5,6,7,8-tetrahydromethanopterin. Acetyl-CoA + 5,6,7,8-Tetrahydromethanopterin <=> CoA + 5-Methyl-5,6,7,8-tetrahydromethanopterin + CO (R09096). Catalysed by acetyl-CoA decarbonylase/synthase, CODH/ACS complex subunit delta: Desac_1965; acetyl-CoA decarbonylase/synthase, CODH/ACS complex subunit gamma: Desac_1968.
  (2R)-3-Sulfolactate <=> 3-Sulfopyruvate. (2R)-3-Sulfolactate + NAD+ <=> 3-Sulfopyruvate + NADH + H+ (R07136, EC 1.1.1.37). Catalysed by malate dehydrogenase: Desac_0037.
  L-Aspartate <=> 4-Phospho-L-aspartate. ATP + L-Aspartate <=> ADP + 4-Phospho-L-aspartate (R00480, EC 2.7.2.4). Catalysed by aspartate kinase: Desac_2333.
  4-Phospho-L-aspartate <=> L-Aspartate 4-semialdehyde. L-Aspartate 4-semialdehyde + Orthophosphate + NADP+ <=> 4-Phospho-L-aspartate + NADPH + H+ (R02291, EC 1.2.1.11). Catalysed by aspartate-semialdehyde dehydrogenase: Desac_2923.
  Oxaloacetate <=> Phosphoenolpyruvate. ATP + Oxaloacetate <=> ADP + Phosphoenolpyruvate + CO2 (R00341, EC 4.1.1.49). Catalysed by phosphoenolpyruvate carboxykinase (ATP): Desac_1987.
  CO <=> Acetyl-CoA. Acetyl-CoA + Tetrahydrosarcinapterin <=> CoA + 5-Methyl-H4SPT + CO (R10219). Catalysed by acetyl-CoA decarbonylase/synthase, CODH/ACS complex subunit delta: Desac_1965; acetyl-CoA decarbonylase/synthase, CODH/ACS complex subunit gamma: Desac_1968.
  Acetate <=> Acetyl-CoA. ATP + Acetate + CoA <=> ADP + Acetyl-CoA + Orthophosphate (R00229, EC 6.2.1.13). Catalysed by acetate---CoA ligase (ADP-forming): Desac_1161, Desac_1738, Desac_1762.
  Acetylene <=> Ethylene. Acetylene + Reduced ferredoxin + 2 H+ + ATP + H2O <=> Ethylene + Oxidized ferredoxin + ADP + Orthophosphate (R05496, EC 1.18.6.1). Catalysed by nitrogenase molybdenum-iron protein alpha chain: Desac_0353; nitrogenase iron protein NifH: Desac_0350; nitrogenase molybdenum-iron protein beta chain: Desac_0354.
  Glycolate <=> Glyoxylate. Glycolate + Oxygen <=> Glyoxylate + Hydrogen peroxide (R00475, EC 1.1.3.15). Catalysed by glycolate dehydrogenase FAD-linked subunit: Desac_0638; glycolate dehydrogenase iron-sulfur subunit: Desac_0637.
  Glycolate <=> Glyoxylate. Glycolate + Acceptor <=> Glyoxylate + Reduced acceptor (R00476, EC 1.1.99.14). Catalysed by glycolate dehydrogenase FAD-linked subunit: Desac_0638; glycolate dehydrogenase iron-sulfur subunit: Desac_0637.
  Pyruvate <=> Phosphoenolpyruvate. ATP + Pyruvate <=> ADP + Phosphoenolpyruvate (R00200, EC 2.7.1.40). Catalysed by pyruvate kinase: Desac_0570.
  Phosphoenolpyruvate <=> 3-Phosphonopyruvate (R00661, EC 5.4.2.9). Catalysed by phosphoenolpyruvate phosphomutase: Desac_2268.
  3-Phosphonopyruvate <=> Phosphonoacetaldehyde. 3-Phosphonopyruvate <=> Phosphonoacetaldehyde + CO2 (R04053, EC 4.1.1.82). Catalysed by phosphonopyruvate decarboxylase: Desac_2269.
  Pyruvate <=> Acetyl-CoA. Pyruvate + CoA + NAD+ <=> Acetyl-CoA + CO2 + NADH + H+ (R00209, EC 1.2.1.104). Catalysed by pyruvate dehydrogenase E1 component subunit alpha: Desac_0253; pyruvate dehydrogenase E1 component subunit beta: Desac_0252; pyruvate dehydrogenase E2 component (dihydrolipoyllysine-residue acetyltransferase): Desac_2889.
  L-Glutamate <=> L-Glutamine. 2 L-Glutamate + NADP+ <=> L-Glutamine + 2-Oxoglutarate + NADPH + H+ (R00114, EC 1.4.1.13). Catalysed by glutamate synthase (NADPH) small chain: Desac_0151.
  L-Glutamate <=> 2-Oxoglutarate. L-Glutamate + NAD+ + H2O <=> 2-Oxoglutarate + Ammonia + NADH + H+ (R00243, EC 1.4.1.3). Catalysed by glutamate dehydrogenase (NAD(P)+): Desac_1897, Desac_2438.
  L-Glutamate <=> L-Glutamyl-tRNA(Glu). tRNA(Glu) + L-Glutamate + ATP <=> L-Glutamyl-tRNA(Glu) + Diphosphate + AMP (R05578, EC 6.1.1.17). Catalysed by glutamyl-tRNA synthetase: Desac_1683.
  L-Glutamyl-tRNA(Glu) <=> (S)-4-Amino-5-oxopentanoate. L-Glutamyl-tRNA(Glu) + NADPH + H+ <=> (S)-4-Amino-5-oxopentanoate + tRNA(Glu) + NADP+ (R04109, EC 1.2.1.70). Catalysed by glutamyl-tRNA reductase: Desac_2034.
  (S)-4-Amino-5-oxopentanoate <=> 5-Aminolevulinate. 5-Aminolevulinate <=> (S)-4-Amino-5-oxopentanoate (R02272, EC 5.4.3.8). Catalysed by glutamate-1-semialdehyde 2,1-aminomutase: Desac_2593.
  5-Aminolevulinate <=> Porphobilinogen. 2 5-Aminolevulinate <=> Porphobilinogen + 2 H2O (R00036, EC 4.2.1.24). Catalysed by porphobilinogen synthase: Desac_0398.
  Porphobilinogen <=> Hydroxymethylbilane. 4 Porphobilinogen + H2O <=> Hydroxymethylbilane + 4 Ammonia (R00084, EC 2.5.1.61). Catalysed by hydroxymethylbilane synthase: Desac_0405.
  Hydroxymethylbilane <=> Uroporphyrinogen III. Hydroxymethylbilane <=> Uroporphyrinogen III + H2O (R03165, EC 4.2.1.75). Catalysed by uroporphyrinogen III methyltransferase / synthase: Desac_1868.
  Uroporphyrinogen III <=> Precorrin 2. 2 S-Adenosyl-L-methionine + Uroporphyrinogen III <=> 2 S-Adenosyl-L-homocysteine + Precorrin 2 (R03194, EC 2.1.1.107). Catalysed by uroporphyrin-III C-methyltransferase: Desac_0067, Desac_1230, Desac_1239, Desac_1754; uroporphyrinogen III methyltransferase / synthase: Desac_1868.
  3-Phospho-D-glycerate <=> 3-Phosphonooxypyruvate. 3-Phospho-D-glycerate + NAD+ <=> 3-Phosphonooxypyruvate + NADH + H+ (R01513, EC 1.1.1.95). Catalysed by D-3-phosphoglycerate dehydrogenase / 2-oxoglutarate reductase: Desac_1278.
  D-Fructose 6-phosphate <=> D-Fructose 1,6-bisphosphate. Diphosphate + D-Fructose 6-phosphate <=> Orthophosphate + D-Fructose 1,6-bisphosphate (R00764, EC 2.7.1.90). Catalysed by diphosphate-dependent phosphofructokinase: Desac_2330.
  D-Ribose 5-phosphate <=> 5-Phospho-alpha-D-ribose 1-diphosphate. ATP + D-Ribose 5-phosphate <=> AMP + 5-Phospho-alpha-D-ribose 1-diphosphate (R01049, EC 2.7.6.1). Catalysed by ribose-phosphate pyrophosphokinase: Desac_1281, Desac_1859.
  L-Serine <=> 5,10-Methylenetetrahydromethanopterin. L-Serine + 5,6,7,8-Tetrahydromethanopterin <=> 5,10-Methylenetetrahydromethanopterin + Glycine + H2O (R09099, EC 2.1.2.1). Catalysed by glycine hydroxymethyltransferase: Desac_0555.
  2-Phospho-D-glycerate <=> 3-Phospho-D-glycerate (R01518, EC 5.4.2.11, 5.4.2.12). Catalysed by 2,3-bisphosphoglycerate-dependent phosphoglycerate mutase: Desac_2062; 2,3-bisphosphoglycerate-independent phosphoglycerate mutase: Desac_2027.
  alpha-D-Glucose 6-phosphate <=> beta-D-Fructose 6-phosphate (R02740, EC 5.3.1.9). Catalysed by glucose-6-phosphate isomerase: Desac_0328.
  4-Hydroxybenzoate <=> Phenol. 4-Hydroxybenzoate <=> Phenol + CO2 (R01238, EC 4.1.1.61). Catalysed by flavin prenyltransferase: Desac_2362.
  Formate <=> CO2. Formate + NAD+ <=> H+ + CO2 + NADH (R00519, EC 1.17.1.9). Catalysed by formate dehydrogenase major subunit: Desac_1056, Desac_1067, Desac_1073; formate dehydrogenase subunit gamma: Desac_0068.
  Formylmethanofuran <=> Formate. Formylmethanofuran + H2O <=> Formate + Methanofuran (R08060, EC 1.2.7.12). Catalysed by formylmethanofuran dehydrogenase subunit A: Desac_1100; formylmethanofuran dehydrogenase subunit B: Desac_1099; 4Fe-4S ferredoxin: Desac_0919; 4Fe-4S ferredoxin: Desac_1101; formylmethanofuran dehydrogenase subunit E: Desac_1057.
  L-Aspartate 4-semialdehyde <=> (2S,4S)-4-Hydroxy-2,3,4,5-tetrahydrodipicolinate. L-Aspartate 4-semialdehyde + Pyruvate <=> (2S,4S)-4-Hydroxy-2,3,4,5-tetrahydrodipicolinate + H2O (R10147, EC 4.3.3.7). Catalysed by 4-hydroxy-tetrahydrodipicolinate synthase: Desac_2489.
  Ammonia <=> L-Glutamine. ATP + L-Glutamate + Ammonia <=> ADP + Orthophosphate + L-Glutamine (R00253, EC 6.3.1.2). Catalysed by glutamine synthetase: Desac_1040.
  Anthranilate <=> Anthraniloyl-CoA. ATP + Anthranilate + CoA <=> AMP + Diphosphate + Anthraniloyl-CoA (R00982, EC 6.2.1.32). Catalysed by 2-aminobenzoate-CoA ligase: Desac_1263.
  Nitrogen <=> Ammonia. 16 ATP + Nitrogen + 8 Reduced ferredoxin + 8 H+ + 16 H2O <=> 16 Orthophosphate + 16 ADP + 8 Oxidized ferredoxin + 2 Ammonia + Hydrogen (R05185, EC 1.18.6.1). Catalysed by nitrogenase molybdenum-iron protein alpha chain: Desac_0353; nitrogenase iron protein NifH: Desac_0350; nitrogenase molybdenum-iron protein beta chain: Desac_0354.
  D-Glucose 1-phosphate <=> UDP-glucose. UTP + D-Glucose 1-phosphate <=> Diphosphate + UDP-glucose (R00289, EC 2.7.7.9). Catalysed by UTP--glucose-1-phosphate uridylyltransferase: Desac_2149.
  UDP-glucose <=> UDP-glucuronate. UDP-glucose + H2O + 2 NAD+ <=> UDP-glucuronate + 2 NADH + 2 H+ (R00286, EC 1.1.1.22). Catalysed by UDPglucose 6-dehydrogenase: Desac_0097, Desac_0099.
  Trithionate <=> HSO3-. Trithionate + HO- + NAD+ + 2 H2O <=> 3 HSO3- + NADH + H+ (R00295, EC 1.8.1.22). Catalysed by dissimilatory sulfite reductase alpha subunit: Desac_1623; dissimilatory sulfite reductase beta subunit: Desac_1622.
  O-Phospho-L-serine <=> L-Serine. O-Phospho-L-serine + H2O <=> L-Serine + Orthophosphate (R00582, EC 3.1.3.3). Catalysed by phosphoserine phosphatase: Desac_2759.
  Ethanol <=> Acetaldehyde. Ethanol + NAD+ <=> Acetaldehyde + NADH + H+ (R00754, EC 1.1.1.1). Catalysed by alcohol dehydrogenase, propanol-preferring: Desac_2441.
  D-Fructose 1-phosphate <=> Glycerone phosphate. D-Fructose 1-phosphate <=> Glycerone phosphate + D-Glyceraldehyde (R02568, EC 4.1.2.13). Catalysed by fructose 1,6-bisphosphate aldolase/phosphatase: Desac_2117; fructose-bisphosphate aldolase, class I: Desac_1262; fructose-bisphosphate aldolase / 2-amino-3,7-dideoxy-D-threo-hept-6-ulosonate synthase: Desac_0652.
  D-Glucose 1-phosphate <=> alpha-D-Glucose. D-Glucose 1-phosphate + H2O <=> alpha-D-Glucose + Orthophosphate (R00947, EC 3.1.3.10). Catalysed by glucose-1-phosphatase: Desac_2224.
  beta-D-Glucose <=> beta-D-Glucose 6-phosphate. ATP + beta-D-Glucose <=> ADP + beta-D-Glucose 6-phosphate (R01600, EC 2.7.1.2). Catalysed by glucokinase: Desac_1053.
  alpha-D-Glucose <=> alpha-D-Glucose 6-phosphate. ATP + alpha-D-Glucose <=> ADP + alpha-D-Glucose 6-phosphate (R01786, EC 2.7.1.2). Catalysed by glucokinase: Desac_1053.
  Benzoyl phosphate <=> Benzoate. Benzoyl phosphate + H2O <=> Benzoate + Orthophosphate (R01421, EC 3.6.1.7). Catalysed by acylphosphatase: Desac_2406.
  O-Phospho-L-homoserine <=> L-Threonine. O-Phospho-L-homoserine + H2O <=> L-Threonine + Orthophosphate (R01466, EC 4.2.3.1). Catalysed by threonine synthase: Desac_0331.
  L-Homoserine <=> L-Aspartate 4-semialdehyde. L-Homoserine + NAD+ <=> L-Aspartate 4-semialdehyde + NADH + H+ (R01773, EC 1.1.1.3). Catalysed by homoserine dehydrogenase: Desac_2028.
  L-Homoserine <=> L-Aspartate 4-semialdehyde. L-Homoserine + NADP+ <=> L-Aspartate 4-semialdehyde + NADPH + H+ (R01775, EC 1.1.1.3). Catalysed by homoserine dehydrogenase: Desac_2028.
  N-Succinyl-LL-2,6-diaminoheptanedioate <=> LL-2,6-Diaminoheptanedioate. N-Succinyl-LL-2,6-diaminoheptanedioate + H2O <=> Succinate + LL-2,6-Diaminoheptanedioate (R02734, EC 3.5.1.18). Catalysed by succinyl-diaminopimelate desuccinylase: Desac_1600.
  LL-2,6-Diaminoheptanedioate <=> meso-2,6-Diaminoheptanedioate (R02735, EC 5.1.1.7). Catalysed by diaminopimelate epimerase: Desac_2488.
  meso-2,6-Diaminoheptanedioate <=> L-Lysine. meso-2,6-Diaminoheptanedioate <=> L-Lysine + CO2 (R00451, EC 4.1.1.20). Catalysed by diaminopimelate decarboxylase: Desac_2487.
  L-Fuculose 1-phosphate <=> (S)-Lactaldehyde + Glycerone phosphate. L-Fuculose 1-phosphate <=> Glycerone phosphate + (S)-Lactaldehyde (R02262, EC 4.1.2.17). Catalysed by L-fuculose-phosphate aldolase: Desac_0503.
  2-Carboxy-2,5-dihydro-5-oxofuran-2-acetate <=> 2-Oxo-2,3-dihydrofuran-5-acetate. 2-Carboxy-2,5-dihydro-5-oxofuran-2-acetate <=> 2-Oxo-2,3-dihydrofuran-5-acetate + CO2 (R03470, EC 4.1.1.44). Catalysed by 4-carboxymuconolactone decarboxylase: Desac_1081.
  D-Allose 6-phosphate <=> D-Allulose 6-phosphate (R09030, EC 5.3.1.6). Catalysed by ribose 5-phosphate isomerase B: Desac_0554.
  2-Aminoethylphosphonate <=> Phosphonoacetaldehyde. 2-Aminoethylphosphonate + Pyruvate <=> Phosphonoacetaldehyde + L-Alanine (R04152, EC 2.6.1.37). Catalysed by 2-aminoethylphosphonate-pyruvate transaminase: Desac_2271.
  2,3,4,5-Tetrahydrodipicolinate <=> (2S,4S)-4-Hydroxy-2,3,4,5-tetrahydrodipicolinate. 2,3,4,5-Tetrahydrodipicolinate + NAD+ + H2O <=> (2S,4S)-4-Hydroxy-2,3,4,5-tetrahydrodipicolinate + NADH + H+ (R04198, EC 1.17.1.8). Catalysed by 4-hydroxy-tetrahydrodipicolinate reductase: Desac_2490.
  2,3,4,5-Tetrahydrodipicolinate <=> (2S,4S)-4-Hydroxy-2,3,4,5-tetrahydrodipicolinate. 2,3,4,5-Tetrahydrodipicolinate + NADP+ + H2O <=> (2S,4S)-4-Hydroxy-2,3,4,5-tetrahydrodipicolinate + NADPH + H+ (R04199, EC 1.17.1.8). Catalysed by 4-hydroxy-tetrahydrodipicolinate reductase: Desac_2490.
  N-Succinyl-LL-2,6-diaminoheptanedioate <=> N-Succinyl-2-L-amino-6-oxoheptanedioate. N-Succinyl-LL-2,6-diaminoheptanedioate + 2-Oxoglutarate <=> N-Succinyl-2-L-amino-6-oxoheptanedioate + L-Glutamate (R04475, EC 2.6.1.17). Catalysed by acetylornithine/N-succinyldiaminopimelate aminotransferase: Desac_2477.
  trans-3-Chloro-2-propene-1-ol <=> trans-3-Chloroallyl aldehyde. trans-3-Chloro-2-propene-1-ol + NAD+ <=> trans-3-Chloroallyl aldehyde + NADH + H+ (R05233, EC 1.1.1.1). Catalysed by alcohol dehydrogenase, propanol-preferring: Desac_2441.
  cis-3-Chloro-2-propene-1-ol <=> cis-3-Chloroallyl aldehyde. cis-3-Chloro-2-propene-1-ol + NAD+ <=> cis-3-Chloroallyl aldehyde + NADH + H+ (R05234, EC 1.1.1.1). Catalysed by alcohol dehydrogenase, propanol-preferring: Desac_2441.
  1-Hydroxymethylnaphthalene <=> 1-Naphthaldehyde. 1-Hydroxymethylnaphthalene + NAD+ <=> 1-Naphthaldehyde + NADH + H+ (R06917, EC 1.1.1.1). Catalysed by alcohol dehydrogenase, propanol-preferring: Desac_2441.
  (2-Naphthyl)methanol <=> 2-Naphthaldehyde. (2-Naphthyl)methanol + NAD+ <=> 2-Naphthaldehyde + NADH + H+ (R06927, EC 1.1.1.1). Catalysed by alcohol dehydrogenase, propanol-preferring: Desac_2441.
  2,4-Diamino-6-nitrotoluene <=> 2,4-Diamino-6-hydroxylaminotoluene (R08034, EC 1.2.7.1, 1.2.7.4). Catalysed by pyruvate ferredoxin oxidoreductase alpha subunit: Desac_1354; pyruvate ferredoxin oxidoreductase beta subunit: Desac_1353; pyruvate ferredoxin oxidoreductase delta subunit: Desac_1355; pyruvate ferredoxin oxidoreductase gamma subunit: Desac_1356; anaerobic carbon-monoxide dehydrogenase catalytic subunit: Desac_0166, Desac_1966, Desac_2050.
  2,4-Diamino-6-hydroxylaminotoluene <=> 2,4,6-Triaminotoluene (R08035, EC 1.8.1.22). Catalysed by dissimilatory sulfite reductase alpha subunit: Desac_1623; dissimilatory sulfite reductase beta subunit: Desac_1622.

Modules complete in this genome
  Reductive acetyl-CoA pathway (Wood-Ljungdahl pathway) (M00377)
  Pentose phosphate pathway, non-oxidative phase, fructose-6P => ribose-5P (M00007)
  Nitrogen fixation, nitrogen => ammonia (M00175)
